Calvin-Benson cycle in an organism or community that the file does not name
Subsystem of Model Exported from COBRA Toolbox (emilpaulitz/PCM), a genome-scale metabolic model of an organism or community that the file does not name. It holds 18 reactions and 28 genes.

1. (S)-malate:NADP+ oxidoreductase (R00343), EC 1.1.1.82
   NADP+ + Malate <-> NADPH + Oxaloacetate + H+, proton  (chloroplast)
   Genes: ATZin9_5G56640

2. L-Aspartate:2-oxoglutarate aminotransferase (R00355), EC 2.6.1.1
   alpha-Ketoglutarate, 2-Oxoglutarate + Aspartate <-> Glutamate + Oxaloacetate  (chloroplast)
   Genes: ATZin9_2G23190 or ATZin9_4G39400

3. phosphate:oxaloacetate carboxy-lyase (adding phosphate;phosphoenolpyruvate-forming) (R00345), EC 4.1.1.31
   Orthophosphate + Oxaloacetate + H+, proton -> H2O, water + CO2, carbon dioxide + Phosphoenolpyruvate  (chloroplast)
   Note: Imported from aragem model, gpr from Uniprot

4. D-Fructose-1,6-bisphosphate 1-phosphohydrolase (R00762), EC 3.1.3.11
   H2O, water + Fructose 1,6-bisphosphate -> Orthophosphate + 2 H+, proton + D-Fructose 6-phosphate  (chloroplast)
   Genes: ATZin9_3G49350

5. D-glyceraldehyde-3-phosphate:NAD+ oxidoreductase (phosphorylating) (R01061), EC 1.2.1.12, 1.2.1.59
   NAD+ + Orthophosphate + Glyceraldehyde 3-phosphate <-> NADH + H+, proton + 3-Phospho-D-glyceroyl phosphate  (chloroplast)
   Genes: ATZin9_1G25000 or ATZin9_1G71100

6. D-glyceraldehyde-3-phosphate:NADP+ oxidoreductase (phosphorylating) (R01063), EC 1.2.1.13, 1.2.1.59
   NADPH + H+, proton + 3-Phospho-D-glyceroyl phosphate -> NADP+ + Orthophosphate + Glyceraldehyde 3-phosphate  (chloroplast)
   Genes: ATZin9_3G35540 or (ATZin9_1G21780 and ATZin9_1G41650) or (ATZin9_1G21780 and ATZin9_3G35540) or (ATZin9_1G41650 and ATZin9_3G35540)

7. D-glyceraldehyde-3-phosphate aldose-ketose-isomerase (R01015), EC 5.3.1.1
   Glyceraldehyde 3-phosphate <-> glycerone phosphate  (chloroplast)
   Genes: ATZin9_2G22250

8. D-fructose-1,6-bisphosphate D-glyceraldehyde-3-phosphate-lyase (glycerone-phosphate-forming) (R01068), EC 4.1.2.13
   Fructose 1,6-bisphosphate <-> 4 H+, proton + glycerone phosphate + Glyceraldehyde 3-phosphate  (chloroplast)
   Genes: ATZin9_2G11410 or ATZin9_2G22430 or ATZin9_4G46240

9. D-Fructose 6-phosphate:D-glyceraldehyde-3-phosphate glycolaldehyde transferase (R01067), EC 2.2.1.1
   D-Fructose 6-phosphate + Glyceraldehyde 3-phosphate <-> 2 H+, proton + Xylulose 5-phosphate + Erythrose 4-phosphate  (chloroplast)
   Genes: ATZin9_2G45360 or ATZin9_3G55680

10. D-xylulose-5-phosphate:thiamin diphosphate glycolaldehydetransferase; (R06861), EC 2.2.1.1
   ThPP, Thiamine pyrophosphate + 2 H+, proton + Xylulose 5-phosphate <-> Glyceraldehyde 3-phosphate + alpha,beta-Dihydroxyethyl-TPP  (chloroplast)
   Genes: ATZin9_2G45360 or ATZin9_3G55680

11. D-sedoheptulose-7-phosphate:thiamin diphosphate glycolaldehydetransferase (R06863), EC 2.2.1.1
   ThPP, Thiamine pyrophosphate + 2 H+, proton + Sedoheptulose 7-phosphate <-> D-Ribose 5-phosphate + alpha,beta-Dihydroxyethyl-TPP  (chloroplast)
   Genes: ATZin9_2G45360 or ATZin9_3G55680

12. D-ribose-5-phosphate aldose-ketose-isomerase (R01056), EC 5.3.1.6
   D-Ribose 5-phosphate <-> Ribulose 5-phosphate  (chloroplast)
   Genes: ATZin9_3G13920

13. Ru5P kinase (Ru5PK_h), EC 2.7.1.19
   Adenosine 5-triphosphate + Ribulose 5-phosphate -> Adenosine 5-diphosphate + H+, proton + Ribulose 1,5-bisphosphate  (chloroplast)
   Genes: ATZin9_1G38410

14. ATP:3-phospho-D-glycerate 1-phosphotransferase (R01512), EC 2.7.2.3
   Adenosine 5-triphosphate + 3-Phosphoglycerate <-> Adenosine 5-diphosphate + 3-Phospho-D-glyceroyl phosphate  (chloroplast)
   Genes: ATZin9_1G50370 or ATZin9_3G21600

15. RuBisCO (RBC_h), EC 4.1.1.39
   H2O, water + CO2, carbon dioxide + Ribulose 1,5-bisphosphate -> 2 H+, proton + 2 3-Phosphoglycerate + rubisco carboxylation/oxygenation constraint  (chloroplast)
   Genes: (ATZin9_CG10280 and ATZin9_1G59370) or (ATZin9_CG10500 and ATZin9_1G59370) or (ATZin9_CG10620 and ATZin9_1G59370) or (ATZin9_CG10680 and ATZin9_1G59370) or (ATZin9_CG10750 and ATZin9_1G59370) or (ATZin9_CG10280 and ATZin9_5G37640) or (ATZin9_CG10280 and ATZin9_5G37650) or (ATZin9_CG10500 and ATZin9_5G37640) or (ATZin9_CG10500 and ATZin9_5G37650) or (ATZin9_CG10620 and ATZin9_5G37640) or (ATZin9_CG10620 and ATZin9_5G37650) or (ATZin9_CG10680 and ATZin9_5G37640) or (ATZin9_CG10680 and ATZin9_5G37650) or (ATZin9_CG10750 and ATZin9_5G37640) or (ATZin9_CG10750 and ATZin9_5G37650)

16. sedoheptulose 1,7-bisphosphate D-glyceraldehyde-3-phosphate-lyase (R01829), EC 4.1.2.13
   Sedoheptulose 1,7-bisphosphate <-> glycerone phosphate + Erythrose 4-phosphate  (chloroplast)
   Genes: ATZin9_2G11410 or ATZin9_2G22430 or ATZin9_4G46240

17. Sedoheptulose 1,7-bisphosphate 1-phosphohydrolase (R01845), EC 3.1.3.11, 3.1.3.37
   H2O, water + Sedoheptulose 1,7-bisphosphate -> Orthophosphate + Sedoheptulose 7-phosphate  (chloroplast)
   Genes: ATZin9_3G51050

18. (S)-malate:NAD+ oxidoreductase (decarboxylating) (R00214), EC 1.1.1.38, 1.1.1.39
   NAD+ + Malate -> NADH + CO2, carbon dioxide + Pyruvate  (chloroplast)
   Note: Imported from aragem model, gpr from Uniprot

Genes: ATZin9_5G56640, ATZin9_2G23190, ATZin9_4G39400, ATZin9_3G49350, ATZin9_2G22250, ATZin9_3G13920, ATZin9_1G25000, ATZin9_1G71100, ATZin9_3G35540, ATZin9_1G21780, ATZin9_1G41650, ATZin9_2G45360, ATZin9_3G55680, ATZin9_2G11410, ATZin9_2G22430, ATZin9_4G46240, ATZin9_1G50370, ATZin9_3G21600, ATZin9_3G51050, ATZin9_CG10280, ATZin9_1G59370, ATZin9_CG10500, ATZin9_CG10620, ATZin9_CG10680, ATZin9_CG10750, ATZin9_5G37640, ATZin9_5G37650, ATZin9_1G38410